Fatty acid activation in Microvirga massiliensis JC119
Subsystem of EMBL GEMs Microvirga massiliensis JC119, a genome-scale metabolic model of Microvirga massiliensis JC119. It holds 3 reactions and 5 genes.
The model file names no subsystems; reactions are grouped by the subsystem or pathway that their identifiers have in BiGG, VMH, KEGG or MetaCyc, so a group may be only a fragment of its pathway.

1. Fatty acid  CoA ligase  hexadecanoate (FACOAL160), EC 6.2.1.3
   ATP + CoA + Hexadecanoate (n-C16:0) => AMP + Palmitoyl-CoA (n-C16:0CoA) + Diphosphate  (cytosol)
   Genes: WP_046862597.1 or WP_046864404.1 or WP_046867396.1 or WP_046868538.1 or WP_046869186.1

2. Fatty acid  CoA ligase  hexadecenoate (FACOAL161)
   ATP + CoA + Hexadecenoate (n-C16:1) => AMP + Hexadecenoyl-CoA (n-C16:1CoA) + Diphosphate  (cytosol)
   Genes: WP_046867396.1 or WP_046868538.1 or WP_046869186.1

3. Fatty acid  CoA ligase  octadecenoate (FACOAL181)
   ATP + CoA + Octadecenoate (n-C18:1) => AMP + Octadecenoyl-CoA (n-C18:1CoA) + Diphosphate  (cytosol)
   Genes: WP_046867396.1 or WP_046868538.1 or WP_046869186.1